Pentose and glucuronate interconversions in Scheffersomyces stipitis
Subsystem of all_models_refined (auz107/DS_Lab), a genome-scale metabolic model of Scheffersomyces stipitis. It holds 8 reactions and 5 genes.

1. L-Arabitol:NAD+ 1-oxidoreductase (r41)
   NAD+_C21H28N7O14P2 + L-Arabitol <=> NADH_C21H29N7O14P2 + H+_H + L-Arabinose

2. xylitol:NAD oxidoreductase (r34)
   NAD+_C21H28N7O14P2 + Xylitol <=> NADH_C21H29N7O14P2 + H+_H + L-Xylulose

3. L-arabinitol:NAD+ 4-oxidoreductase (r42)
   NAD+_C21H28N7O14P2 + L-Arabitol <=> NADH_C21H29N7O14P2 + H+_H + L-Xylulose

4. Ribitol:NAD+ 2-oxidoreductase (r83)
   NAD+_C21H28N7O14P2 + Ribitol <=> NADH_C21H29N7O14P2 + H+_H + D-Ribulose
   Genes: PICST_53846 or PICST_80053

5. Xylitol:NADP+ oxidoreductase (r40)
   H+_H + NADPH_C21H30N7O17P3 + D-Xylose => NADP+_C21H29N7O17P3 + Xylitol
   Genes: PICST_89614

6. Xylitol:NAD+ 2-oxidoreductase (D-xylulose-forming) (r95)
   NAD+_C21H28N7O14P2 + Xylitol => NADH_C21H29N7O14P2 + H+_H + D-Xylulose
   Genes: PICST_86924

7. ATP:D-xylulose 5-phosphotransferase (r563)
   ATP_C10H16N5O13P3 + D-Xylulose => ADP_C10H15N5O10P2 + D-Xylulose 5-phosphate_C5H11O8P
   Genes: PICST_68734

8. ATP:D-ribulose 5-phosphotransferase (r562)
   ATP_C10H16N5O13P3 + D-Ribulose => ADP_C10H15N5O10P2 + D-Ribulose 5-phosphate_C5H11O8P